AGORA2 Staphylococcus aureus subsp aureus VRS2: Glycolysis/gluconeogenesis
Organism: Staphylococcus aureus subsp aureus VRS2
33 reactions and 33 genes.

1. 6-phospho-beta-glucosidase, EC 3.2.1.86
   H2O + Salicin 6-phosphate => 2-(Hydroxymethyl)phenol + D-Glucose 6-phosphate  (cytosol)
   Genes: MQC_RS06760
   MetaNetX MNXR68225

2. alpha-D-Glucose 6-phosphate ketol-isomerase, EC 5.3.1.9
   D-Glucose 6-phosphate <=> beta-D-glucose 6-phosphate  (cytosol)
   Genes: MQC_RS09670
   MetaNetX MNXR69084

3. beta-D-Glucose 6-phosphate ketol-isomerase, EC 5.3.1.9
   beta-D-glucose 6-phosphate <=> D-Fructose 6-phosphate  (cytosol)
   Genes: MQC_RS09670
   MetaNetX MNXR82946

4. Phosphofructokinase, EC 2.7.1.11
   ATP + D-Fructose 6-phosphate => ADP + D-Fructose 1,6-bisphosphate + H+  (cytosol)
   Genes: 1116215.3.1616_22.peg
   MetaNetX MNXR102507

5. Fructose-Bisphosphate Aldolase, EC 4.1.2.13
   D-Fructose 1,6-bisphosphate <=> Dihydroxyacetone phosphate + Glyceraldehyde 3-phosphate  (cytosol)
   Genes: 1116215.3.1951_5.peg or 1116215.3.2426_4.peg
   Rhea 14732; KEGG R01068; MetaNetX MNXR99459

6. Triose-Phosphate Isomerase, EC 5.3.1.1
   Dihydroxyacetone phosphate <=> Glyceraldehyde 3-phosphate  (cytosol)
   Genes: 1116215.3.697_45.peg
   KEGG R01015; MetaNetX MNXR104918

7. Glyceraldehyde-3-Phosphate Dehydrogenase, EC 1.2.1.12, 1.2.1.59
   Glyceraldehyde 3-phosphate + NAD+ + phosphate <=> 3-Phospho-D-glyceroyl phosphate + H+ + NADH  (cytosol)
   Rhea 10303; KEGG R01061; MetaNetX MNXR100040

8. Acylphosphatase, EC 3.6.1.7
   3-Phospho-D-glyceroyl phosphate + H2O => 3-Phospho-D-glycerate + H+ + phosphate  (cytosol)
   Genes: MQC_RS12350
   KEGG R01515; MetaNetX MNXR95410

9. Phosphoglycerate Kinase, EC 2.7.2.3
   3-Phospho-D-glycerate + ATP <=> 3-Phospho-D-glyceroyl phosphate + ADP  (cytosol)
   Genes: 1116215.3.696_30.peg
   Rhea 14804; KEGG R01512; MetaNetX MNXR102538

10. D-Glyceraldehyde-3-phosphate:NADP+ oxidoreductase(phosphorylating), EC 1.2.1.13, 1.2.1.59
   Glyceraldehyde 3-phosphate + NADP+ + phosphate <=> 3-Phospho-D-glyceroyl phosphate + H+ + NADPH  (cytosol)
   Genes: 1116215.3.1605_15.peg or 1116215.3.1833_12.peg
   MetaNetX MNXR50925

11. Phosphoglycerate Mutase, EC 5.4.2.1, 5.4.2.11, 5.4.2.12
   D-Glycerate 2-phosphate <=> 3-Phospho-D-glycerate  (cytosol)
   Genes: 1116215.3.2236_33.peg or 1116215.3.698_34.peg
   Rhea 15904; KEGG R01518; MetaNetX MNXR102547

12. Fructose-Bisphosphatase, EC 3.1.3.11
   D-Fructose 1,6-bisphosphate + H2O => D-Fructose 6-phosphate + phosphate  (cytosol)
   Genes: 1116215.3.2333_9.peg
   MetaNetX MNXR99465

13. Glucose-6-Phosphate Isomerase, EC 5.3.1.9
   D-Glucose 6-phosphate <=> D-Fructose 6-phosphate  (cytosol)
   Genes: 1116215.3.790_27.peg
   MetaNetX MNXR102535

14. Phosphoglucomutase, EC 5.4.2.2, 5.4.2.5, 5.4.2.8
   D-Glucose 1-phosphate <=> D-Glucose 6-phosphate  (cytosol)
   KEGG R08639; MetaNetX MNXR102548

15. Salicin 6 phosphate glucohydrolase, EC 3.2.1.86
   H2O + Salicin 6-phosphate => 2-(Hydroxymethyl)phenol + beta-D-glucose 6-phosphate  (cytosol)
   Genes: MQC_RS06760
   MetaNetX MNXR54928

16. Arbutin 6-phosphate glucohydrolase, EC 3.2.1.86
   Arbutin 6-phosphate + H2O => D-Glucose 6-phosphate + Hydroquinone  (cytosol)
   Genes: MQC_RS06760
   MetaNetX MNXR80352

17. Arbutin 6-phosphate glucohydrolase, EC 3.2.1.86
   Arbutin 6-phosphate + H2O => beta-D-glucose 6-phosphate + Hydroquinone  (cytosol)
   Genes: MQC_RS06760
   MetaNetX MNXR79708

18. alcohol dehydrogenase (ethanol), EC 1.1.1.1, 1.1.1.71
   Ethanol + NAD+ <=> Acetaldehyde + H+ + NADH  (cytosol)
   Genes: MQC_RS06180 or MQC_RS08360
   Rhea 25293; KEGG R00754; MetaNetX MNXR95725

19. Aldehyde Dehydrogenase (Acetaldehyde, NAD), EC 1.2.1.3, 1.2.1.5
   Acetaldehyde + H2O + NAD+ => Acetate + 2 H+ + NADH  (cytosol)
   Genes: MQC_RS15010 or MQC_RS15595
   Rhea 25297; KEGG R00710; MetaNetX MNXR95749

20. Acetyl Coenzyme A Synthetase, EC 6.2.1.1
   Acetate + ATP + CoA => Acetyl-CoA + AMP + Diphosphate  (cytosol)
   Genes: MQC_RS13895
   Rhea 23179; KEGG R00235; MetaNetX MNXR95413

21. pyruvate dehydrogenase (dihydrolipoamide) reversible, EC 2.3.1.12
   S-Acetyldihydrolipoamide + CoA <=> Acetyl-CoA + dihydrolipoamide  (cytosol)
   Genes: MQC_RS10510
   MetaNetX MNXR55828

22. pyruvate dehydrogenase (dihydrolipoamide dehydrogenase), EC 1.8.1.4
   dihydrolipoamide + NAD+ => H+ + lipoamide + NADH  (cytosol)
   Genes: MQC_RS12895 or MQC_RS10515 or MQC_RS08305
   MetaNetX MNXR55548

23. Thiamin diphosphate carboxylase
   Acetaldehyde + Thiamine diphosphate <=> Hydroxy ethyl Thiamin diphosphate  (cytosol)
   Genes: MQC_RS06375
   MetaNetX MNXR73687

24. aldehyde dehydrogenase D glyceraldehyde NAD
   D-Glyceraldehyde + H2O + NAD+ => D-glycerate + 2 H+ + NADH  (cytosol)
   Genes: MQC_RS15595 or MQC_RS15010

25. 6-phospho-beta-glucosidase, EC 3.2.1.86
   6-Phospho-beta-D-glucosyl-(1,4)-D-glucose + H2O => D-Glucose 6-phosphate + D-glucose  (cytosol)
   Genes: MQC_RS06760
   MetaNetX MNXR93692

26. aldose 1-epimerase (glucose), reversible, EC 5.1.3.3
   beta D-glucose <=> D-glucose  (cytosol)
   Genes: MQC_RS16650
   MetaNetX MNXR93728

27. Hexokinase (D-Glucose:ATP), EC 2.7.1.1, 2.7.1.2
   ATP + D-glucose => ADP + D-Glucose 6-phosphate + H+  (cytosol)
   Genes: MQC_RS13030
   Rhea 17828; KEGG R00299; MetaNetX MNXR100612

28. Enolase, EC 4.2.1.11
   D-Glycerate 2-phosphate <=> H2O + Phosphoenolpyruvate  (cytosol)
   Genes: 1116215.3.699_3.peg
   Rhea 10167; KEGG R00658; MetaNetX MNXR97932

29. Pyruvate Kinase, EC 2.7.1.40
   ADP + H+ + Phosphoenolpyruvate => ATP + Pyruvate  (cytosol)
   Genes: 1116215.3.1615_36.peg
   Rhea 18160; KEGG R00200; MetaNetX MNXR103371

30. L-Lactate Dehydrogenase, EC 1.1.1.27
   L-lactate + NAD+ <=> H+ + NADH + Pyruvate  (cytosol)
   Genes: MQC_RS17970 or MQC_RS06635
   Rhea 23447; KEGG R00703; MetaNetX MNXR101040

31. fructose-1-phosphate kinase, EC 2.7.1.56
   ATP + D-Fructose 1-phosphate => ADP + D-Fructose 1,6-bisphosphate + H+  (cytosol)
   Genes: MQC_RS08825 and MQC_RS15960
   MetaNetX MNXR2301

32. ATPD-glucose 6-phosphotransferase, EC 2.7.1.1
   ATP + beta D-glucose => ADP + beta-D-glucose 6-phosphate + H+  (cytosol)
   Genes: MQC_RS13030
   MetaNetX MNXR5673

33. Phosphofructokinase, EC 2.7.1.11
   ATP + D-Tagatose 6-phosphate => ADP + H+ + D-Tagatose 1,6-biphosphate  (cytosol)
   Genes: (MQC_RS15960 and MQC_RS08825) or MQC_RS13725
   MetaNetX MNXR4173

Genes: MQC_RS06760, MQC_RS13895, MQC_RS12350, MQC_RS06180, MQC_RS08360, MQC_RS15010, MQC_RS15595, 1116215.3.699_3.peg, 1116215.3.1951_5.peg, 1116215.3.2426_4.peg, 1116215.3.2333_9.peg, MQC_RS08825, MQC_RS15960, MQC_RS09670, MQC_RS16650, 1116215.3.1605_15.peg, 1116215.3.1833_12.peg, MQC_RS13030, MQC_RS17970, MQC_RS06635, MQC_RS10510, MQC_RS12895, MQC_RS10515, MQC_RS08305, 1116215.3.1616_22.peg, MQC_RS13725, 1116215.3.790_27.peg, 1116215.3.696_30.peg, 1116215.3.2236_33.peg, 1116215.3.698_34.peg, 1116215.3.1615_36.peg, MQC_RS06375, 1116215.3.697_45.peg